One subsystem of PS_utrecht_gapfilled_RCH2-4-Hydroxybenzoate (NJPBioInfoProjects/bf768_final_project_psimiae_database), a genome-scale metabolic model of an organism or community that the file does not name: 4 reactions.
The model file names no subsystems; reactions are grouped by the subsystem or pathway that their identifiers have in BiGG, VMH, KEGG or MetaCyc, so a group may be only a fragment of its pathway.

1. Vinylacetyl-CoA delta3-delta2-isomerase, EC 5.3.3.3
   Crotonyl-CoA -> 3-Butenoyl-CoA  (cytosol)

2. 4-hydroxybutanoyl-CoA hydro-lyase, EC 4.2.1.120
   H2O + 3-Butenoyl-CoA -> 4-Hydroxybutyryl-CoA  (cytosol)

3. acetyl-CoA: 4-hydroxybutanoate CoA transferase, EC 2.8.3.-
   4-Hydroxybutyryl-CoA + Acetate -> Acetyl-CoA + 4-Hydroxybutanoate  (cytosol)

4. 4-Hydroxybutanoate:NAD+ oxidoreductase, EC 1.2.1.16, 1.1.1.61
   4-Hydroxybutanoate + NAD -> 4-Oxobutanoate + H+ + NADH  (cytosol)

Subsystem: Butanoate metabolism